AGORA2 Clostridioides difficile QCD 66c26: Alanine and aspartate metabolism
Organism: Clostridioides difficile QCD 66c26
13 reactions and 13 genes.

1. N-Acetyl-L-Aspartate Amidohydrolase (NACASPAH), EC 3.5.1.15
   N-acetyl-L-aspartate(2-) + Water => Acetate + L-aspartate  (cytosol)
   Genes: QAC_RS0206850

2. Argininosuccinate Synthase (ARGSS), EC 6.3.4.5
   L-aspartate + ATP + L-citrulline => AMP + N(omega)-(L-Arginino)succinate + proton + Diphosphate  (cytosol)
   Genes: 455631.3.3643_23.peg

3. Argininosuccinate Lyase (ARGSL), EC 4.3.2.1
   N(omega)-(L-Arginino)succinate <=> L-arginine + Fumarate  (cytosol)
   Genes: 455631.3.3105_25.peg or 455631.3.624_26.peg

4. Asparagine Synthase (Glutamine-Hydrolysing) (ASNS1), EC 6.3.5.4
   L-aspartate + ATP + L-glutamine + Water => AMP + L-asparagine + L-glutamate + proton + Diphosphate  (cytosol)
   Genes: 455631.3.2243_11.peg or 455631.3.3486_12.peg

5. L-Asparagine Amidohydrolase / Cyanoamino Acid Metabolism / Nitrogen Metabolism Ec:3.5.1.1 Ec:3.5.1.38 (r0127)
   L-asparagine + Water => L-aspartate + Ammonium  (cytosol)
   Genes: 455631.3.640_15.peg

6. asparagine synthetase (ASNS2), EC 6.3.1.1
   L-aspartate + ATP + Ammonium => AMP + L-asparagine + proton + Diphosphate  (cytosol)
   Genes: 455631.3.816.peg

7. L-aspartate 4-carboxy-lyase (L-alanine-forming) (ASP4DC), EC 4.1.1.12
   L-aspartate + proton <=> L-alanine + Carbon dioxide  (cytosol)
   Genes: 455631.3.639.peg

8. Alanine glyoxylate aminotransferase (irreversible) (AGTi), EC 2.6.1.44
   L-alanine + glyoxylate => Glycine + Pyruvate  (cytosol)
   Genes: unknown gene and QAC_RS0204785

9. L-alanine dehydrogenase (ALAD_L), EC 1.4.1.1
   L-alanine + Water + Nicotinamide adenine dinucleotide => proton + Nicotinamide adenine dinucleotide - reduced + Ammonium + Pyruvate  (cytosol)

10. Alanine Racemase (ALAR), EC 5.1.1.1
   L-alanine <=> D-alanine  (cytosol)
   Genes: 455631.3.1613.peg

11. D-alanine--D-alanine ligase (EC 6.3.2.4) (ALAALA)
   2 D-alanine + ATP => ADP + D-Alanyl-D-alanine + proton + hydrogenphosphate  (cytosol)

12. L-aspartase (ASPT), EC 4.3.1.1
   L-aspartate => Fumarate + Ammonium  (cytosol)

13. Aspartate Transaminase (ASPTA), EC 2.6.1.1
   2-Oxoglutarate + L-aspartate <=> L-glutamate + Oxaloacetate  (cytosol)
   Genes: 455631.3.493.peg or 455631.3.955.peg